1206730.4 (emmamglass/ProbioticsAndWomensHealth): Pyrimidine metabolism
Organism: Nocardia higoensis NBRC 100133
68 reactions and 66 genes.
The model file names no subsystems; reactions are grouped by the subsystem or pathway that their identifiers have in BiGG, VMH, KEGG or MetaCyc, so a group may be only a fragment of its pathway.
Identifiers like nfr:ERS450000_02098 are KEGG genes, often of other species, which seem to stand in for this genome's matching genes.

1. Cytidylate Kinase, EC 2.7.4.14, 2.7.4.25
   CMP + ATP + H+ <-> CDP + ADP  (cytosol)
   Genes: nfr:ERS450000_02098

2. 2'-Deoxycytidine diphosphate:oxidized-thioredoxin 2'-oxidoreductase, EC 1.17.4.1
   CDP + trdrd <-> H2O + dCDP + trdox  (cytosol)
   Genes: nfr:ERS450000_05617 or mkr:MKOR_38700 or nfr:ERS450000_05608 or jpo:G7058_09485 or mtu:Rv0570

3. Cytidylate Kinase, EC 2.7.4.14, 2.7.4.25
   dCMP + ATP + H+ <-> dCDP + ADP  (cytosol)
   Genes: nfr:ERS450000_02098

4. dCTP:cytidine 5'-phosphotransferase, EC 2.7.1.48
   dCTP + Cytidine <-> CMP + H+ + dCDP  (cytosol)
   Genes: djj:COP05_03410

5. dCTP:uridine 5'-phosphotransferase, EC 2.7.1.48
   Uridine + dCTP <-> H+ + UMP + dCDP  (cytosol)
   Genes: djj:COP05_03410

6. Ump Kinase, EC 2.7.4.14, 2.7.4.22, 2.7.4.4
   UMP + ATP + H+ <-> UDP + ADP  (cytosol)
   Genes: nfr:ERS450000_02098 or nfa:NFA_41290

7. Rxnqt-4150, EC 3.1.3.5
   H2O + UMP -> Phosphate + Uridine  (cytosol)
   Genes: bana:BARAN1_0251 or oek:FFI11_007575

8. Uridine:Phosphate Alpha-D-Ribosyltransferase, EC 2.4.2.2, 2.4.2.3
   Uridine + Phosphate <-> Uracil + Ribose 1-phosphate  (cytosol)
   Genes: ncy:NOCYR_0715

9. UMP diphosphorylase, EC 2.4.2.9
   Uracil + PRPP -> PPi + H+ + UMP  (cytosol)
   Genes: nfr:ERS450000_03157 or nfr:ERS450000_00431

10. ITP:uridine 5'-phosphotransferase, EC 2.7.1.48
   ITP + Uridine <-> H+ + IDP + UMP  (cytosol)
   Genes: djj:COP05_03410

11. ITP:cytidine 5'-phosphotransferase, EC 2.7.1.48
   ITP + Cytidine <-> CMP + H+ + IDP  (cytosol)
   Genes: djj:COP05_03410

12. dUTP:uridine 5'-phosphotransferase, EC 2.7.1.48
   Uridine + dUTP <-> H+ + UMP + dUDP  (cytosol)
   Genes: djj:COP05_03410

13. dGTP:uridine 5'-phosphotransferase, EC 2.7.1.48
   dGTP + Uridine <-> H+ + UMP + dGDP  (cytosol)
   Genes: djj:COP05_03410

14. GTP:uridine 5'-phosphotransferase, EC 2.7.1.48
   GTP + Uridine <-> GDP + H+ + UMP  (cytosol)
   Genes: djj:COP05_03410

15. UTP:uridine 5'-phosphotransferase, EC 2.7.1.48
   UTP + Uridine <-> UDP + H+ + UMP  (cytosol)
   Genes: djj:COP05_03410

16. dTTP:uridine 5'-phosphotransferase, EC 2.7.1.48
   Uridine + TTP <-> H+ + UMP + dTDP  (cytosol)
   Genes: djj:COP05_03410

17. ATP:uridine 5'-phosphotransferase, EC 2.7.1.48
   ATP + Uridine <-> ADP + H+ + UMP  (cytosol)
   Genes: djj:COP05_03410

18. dATP:uridine 5'-phosphotransferase, EC 2.7.1.48
   dATP + Uridine <-> H+ + UMP + dADP  (cytosol)
   Genes: djj:COP05_03410

19. dATP:cytidine 5'-phosphotransferase, EC 2.7.1.48
   dATP + Cytidine <-> CMP + H+ + dADP  (cytosol)
   Genes: djj:COP05_03410

20. Thymidylate Kinase, EC 2.7.4.12, 2.7.4.13, 2.7.4.9
   dTMP + ATP + H+ <-> dTDP + ADP  (cytosol)
   Genes: tbi:Tbis_3467 or ahg:AHOG_01405 or sro:Sros_9221 or mste:MSTE_03389 or nfa:NFA_46120

21. dTTP:cytidine 5'-phosphotransferase, EC 2.7.1.48
   TTP + Cytidine <-> CMP + H+ + dTDP  (cytosol)
   Genes: djj:COP05_03410

22. Dtdp Phosphotransferase, EC 2.7.4.6
   ATP + dTDP <-> ADP + TTP  (cytosol)
   Genes: nfa:NFA_13510

23. dGTP:cytidine 5'-phosphotransferase, EC 2.7.1.48
   dGTP + Cytidine <-> CMP + H+ + dGDP  (cytosol)
   Genes: djj:COP05_03410

24. 2'-Deoxyuridine 5'-diphosphate:oxidized-thioredoxin, EC 1.17.4.1
   UDP + trdrd <-> dUDP + H2O + trdox  (cytosol)
   Genes: nfr:ERS450000_05617 or mkr:MKOR_38700 or nfr:ERS450000_05608 or jpo:G7058_09485 or mtu:Rv0570

25. ATP:dUMP phosphotransferase, EC 2.7.4.4, 2.7.4.9
   ATP + H+ + dUMP <-> ADP + dUDP  (cytosol)
   Genes: tbi:Tbis_3467 or ahg:AHOG_01405 or sro:Sros_9221 or mste:MSTE_03389 or nfa:NFA_46120

26. dUTP:cytidine 5'-phosphotransferase, EC 2.7.1.48
   dUTP + Cytidine <-> CMP + H+ + dUDP  (cytosol)
   Genes: djj:COP05_03410

27. Dudp Phosphotransferase, EC 2.7.4.6
   ATP + dUDP <-> ADP + dUTP  (cytosol)
   Genes: nfa:NFA_13510

28. Dctp Deaminase, EC 3.5.4.13
   dCTP + H2O + H+ <-> dUTP + NH3  (cytosol)
   Genes: ssx:SACTE_2198 or psb:Psyr_2556 or nfa:NFA_54290

29. Dutp Pyrophosphatase, EC 3.6.1.19, 3.6.1.23
   H2O + dUTP -> dUMP + PPi + 2 H+  (cytosol)
   Genes: nfa:NFA_37530 or nah:F5544_07755 or cst:CLOST_0588 or nfa:NFA_48740

30. 5'-Nucleotidase (Dump), EC 3.1.3.5
   H2O + dUMP -> Deoxyuridine + Phosphate  (cytosol)
   Genes: bana:BARAN1_0251 or oek:FFI11_007575

31. deoxyuridine:orthophosphate 2-deoxy-D-ribosyltransferase, EC 2.4.2.1, 2.4.2.23, 2.4.2.3
   Phosphate + Deoxyuridine <-> Uracil + deoxyribose-1-phosphate  (cytosol)
   Genes: nfa:NFA_9610 or nfa:NFA_9510

32. Uracil,Fmnh2:Oxygen Oxidoreductase (Uracil Hydroxylating, Ring-Opening), EC 1.14.99.46
   O2 + Uracil + FMNH2 -> (2Z)-3-(carbamoylamino)prop-2-eneperoxoic acid + FMN  (cytosol)
   Genes: rav:AAT18_09645 or yef:FORC2_2482 or tap:GZ22_02440 or psea:WY02_01035 or avi:Avi_7126

33. (Z)-3-ureidoacrylate-peracid amidohydrolase, EC 3.5.1.-, 3.5.1.110
   H2O + (2Z)-3-(carbamoylamino)prop-2-eneperoxoic acid <-> (2Z)-3-aminoprop-2-eneperoxoic acid + H+ + Carbamate  (cytosol)
   Genes: sen:SACE_1113

34. Thymidine:Phosphate Deoxy-Alpha-D-Ribosyltransferase, EC 2.4.2.2, 2.4.2.4
   Thymidine + Phosphate <-> deoxyribose-1-phosphate + Thymine  (cytosol)
   Genes: ncy:NOCYR_0715 or nfa:NFA_9510

35. 5-Methylcytosine aminohydrolase, EC 3.5.4.1
   5-Methylcytosine + H2O + H+ <-> Thymine + NH3  (cytosol)
   Genes: sfa:Sfla_2548

36. Deoxycytidine aminohydrolase, EC 3.5.4.14, 3.5.4.5
   H2O + H+ + Deoxycytidine <-> NH3 + Deoxyuridine  (cytosol)
   Genes: nad:NCTC11293_01804 or dau:Daud_2046

37. 5,10-Methylenetetrahydrofolate:dUMP C-methyltransferase, EC 2.1.1.45
   5-10-Methylenetetrahydrofolate + dUMP -> dTMP + Dihydrofolate  (cytosol)
   Genes: nfa:NFA_50220

38. 5'-nucleotidase (dTMP), EC 3.1.3.35, 3.1.3.5
   H2O + dTMP -> Phosphate + Thymidine  (cytosol)
   Genes: bana:BARAN1_0251 or oek:FFI11_007575

39. Thioredoxin Reductase (Nadph), EC 1.6.4.5, 1.8.1.9
   NADPH + H+ + trdox <-> NADP + trdrd  (cytosol)
   Genes: nad:NCTC11293_04798 or tpr:Tpau_2496 or req:REQ_25220 or kfv:AS188_07430 or camu:CA2015_1653 or nfa:NFA_56620

40. Cytidine:orthophosphate alpha-D-ribosyltransferase, EC 2.4.2.2
   Cytosine + Ribose 1-phosphate -> Cytidine + Phosphate  (cytosol)
   Genes: ncy:NOCYR_0715

41. Cytidine Deaminase, EC 3.5.4.5
   H2O + H+ + Cytidine <-> NH3 + Uridine  (cytosol)
   Genes: nad:NCTC11293_01804 or dau:Daud_2046

42. UTP:cytidine 5'-phosphotransferase, EC 2.7.1.48
   UTP + Cytidine <-> UDP + CMP + H+  (cytosol)
   Genes: djj:COP05_03410

43. ATP:cytidine 5'-phosphotransferase, EC 2.7.1.-, 2.7.1.213, 2.7.1.48
   ATP + Cytidine <-> ADP + CMP + H+  (cytosol)
   Genes: djj:COP05_03410

44. GTP:cytidine 5'-phosphotransferase, EC 2.7.1.-, 2.7.1.48
   GTP + Cytidine <-> GDP + CMP + H+  (cytosol)
   Genes: djj:COP05_03410

45. Dcdp Phosphotransferase, EC 2.7.4.6
   ATP + dCDP <-> ADP + dCTP  (cytosol)
   Genes: nfa:NFA_13510

46. ATP:CDP phosphotransferase, EC 2.7.4.6
   ATP + CDP <-> ADP + CTP  (cytosol)
   Genes: nfa:NFA_13510

47. CTP aminohydrolase, EC 3.5.4.13
   H2O + CTP + H+ <-> UTP + NH3  (cytosol)
   Genes: ssx:SACTE_2198 or psb:Psyr_2556 or nfa:NFA_54290

48. CTP synthase, EC 6.3.4.2
   H2O + ATP + L-Glutamine + UTP -> ADP + Phosphate + L-Glutamate + CTP + 2 H+  (cytosol)
   Genes: nfa:NFA_20050 or hhm:BN341_18130

49. Utp:Ammonia Ligase (Adp-Forming), EC 6.3.4.2
   ATP + NH3 + UTP -> ADP + Phosphate + CTP + 2 H+  (cytosol)
   Genes: nfa:NFA_20050 or hhm:BN341_18130

50. ATP:UDP phosphotransferase, EC 2.7.4.6
   ATP + UDP <-> ADP + UTP  (cytosol)
   Genes: nfa:NFA_13510

51. CARBPSYN-RXN, EC 6.3.5.5
   H2CO3 + H2O + 2 ATP + L-Glutamine -> Carbamoylphosphate + 2 ADP + Phosphate + L-Glutamate + 2 H+  (cytosol)
   Genes: haxi:HAALTHF_04080n or nfa:NFA_36190 or fsy:FsymDg_3316 or nfa:NFA_36200

52. ASPCARBTRANS-RXN, EC 2.1.3.2
   L-Aspartate + Carbamoylphosphate -> Phosphate + H+ + N-Carbamoyl-L-aspartate  (cytosol)
   Genes: nfa:NFA_36230

53. Dihydroorotase, EC 3.5.2.3
   N-Carbamoyl-L-aspartate + H+ <-> H2O + S-Dihydroorotate  (cytosol)
   Genes: nfa:NFA_36220 or rhb:NY08_1134

54. (S)-dihydroorotate:quinone oxidoreductase, EC 1.3.5.2
   S-Dihydroorotate + Chinone <-> Orotate + Quinol  (cytosol)
   Genes: nfa:NFA_29160

55. OPRT, EC 2.4.2.10
   PPi + H+ + Orotidylic acid <-> PRPP + Orotate  (cytosol)
   Genes: nfa:NFA_53980

56. ODCase, EC 4.1.1.23
   Orotidylic acid + H+ -> CO2 + UMP  (cytosol)
   Genes: nfa:NFA_36180

57. 3-Hydroxypropionate:Nadp+ Oxidoreductase, EC 1.1.1.-, 1.1.1.298
   Hydracrylic acid + NADP <-> 3-Oxopropanoate + NADPH + H+  (cytosol)
   Genes: afd:Alfi_1752 or tum:CBW65_02140 or bbw:BDW_04535 or gau:GAU_0911

58. R09983, EC 3.5.1.-
   H2O + H+ + (2Z)-3-aminoprop-2-enoate <-> NH3 + 3-Oxopropanoate  (cytosol)
   Genes: rhr:CKA34_28125

59. Cytosine aminohydrolase, EC 3.5.4.1
   Cytosine + H2O + H+ -> NH3 + Uracil  (cytosol)
   Genes: sfa:Sfla_2548

60. 5'-Nucleotidase (Dcmp), EC 3.1.3.-, 3.1.3.5
   H2O + dCMP -> Deoxycytidine + Phosphate  (cytosol)
   Genes: bana:BARAN1_0251 or oek:FFI11_007575

61. Cytidine-5'-Monophosphate Phosphohydrolase, EC 3.1.3.5, 3.1.3.91
   H2O + CMP -> Phosphate + Cytidine  (cytosol)
   Genes: bana:BARAN1_0251 or oek:FFI11_007575

62. Dihydropyrimidinase, EC 3.5.2.2
   Hydrouracil + H2O <-> H+ + 3-Ureidopropanoate  (cytosol)
   Genes: aef:GEV26_17135

63. Beta-ureidopropionase, EC 3.5.1.6
   3-Ureidopropanoate + H2O + 2 H+ -> CO2 + NH3 + beta-Alanine  (cytosol)
   Genes: nfr:ERS450000_02003 or gor:KTR9_2427 or rby:CEJ39_09955

64. 5,6-Dihydrothymine amidohydrolase, EC 3.5.2.2
   Dihydrothymine + H2O <-> 3-Ureidoisobutyrate + H+  (cytosol)
   Genes: aef:GEV26_17135

65. 3-Ureidoisobutyrate amidohydrolase, EC 3.5.1.6
   3-Ureidoisobutyrate + H2O + 2 H+ -> L-3-Amino-isobutyrate + CO2 + NH3  (cytosol)
   Genes: nfr:ERS450000_02003 or gor:KTR9_2427 or rby:CEJ39_09955

66. P1,P4-Bis(5'-Uridyl)-Tetraphosphate Uridylohydrolase, EC 3.6.1.17
   UppppU + H2O -> UTP + H+ + UMP  (cytosol)
   Genes: pcl:Pcal_0237

67. Ureidoacrylate Amidohydrolase, EC 3.5.1.110
   (2Z)-3-(carbamoylamino)prop-2-enoate + H2O -> (2Z)-3-aminoprop-2-enoate + H+ + Carbamate  (cytosol)
   Genes: sen:SACE_1113

68. Atp:2'-Deoxy-5-Hydroxymethylcytidine-5'-Diphosphate Phosphotransferase, EC 2.7.4.6
   2'-Deoxy-5-hydroxymethylcytidine-5'-diphosphate + ATP <-> 2'-Deoxy-5-hydroxymethylcytidine-5'-triphosphate + ADP  (cytosol)
   Genes: nfa:NFA_13510

Genes: nfr:ERS450000_02098, nfa:NFA_41290, ssx:SACTE_2198, psb:Psyr_2556, nfa:NFA_54290, haxi:HAALTHF_04080n, nfa:NFA_36190, fsy:FsymDg_3316, nfa:NFA_36200, nfr:ERS450000_05617, mkr:MKOR_38700, nfr:ERS450000_05608, jpo:G7058_09485, mtu:Rv0570, nfr:ERS450000_03157, nfr:ERS450000_00431, nad:NCTC11293_04798, tpr:Tpau_2496, req:REQ_25220, kfv:AS188_07430, camu:CA2015_1653, nfa:NFA_56620, nfa:NFA_37530, nah:F5544_07755, cst:CLOST_0588, nfa:NFA_48740, rav:AAT18_09645, yef:FORC2_2482, tap:GZ22_02440, psea:WY02_01035, avi:Avi_7126, nfa:NFA_36180, nfa:NFA_20050, hhm:BN341_18130, afd:Alfi_1752, tum:CBW65_02140, bbw:BDW_04535, gau:GAU_0911, sfa:Sfla_2548, nfa:NFA_29160, tbi:Tbis_3467, ahg:AHOG_01405, sro:Sros_9221, mste:MSTE_03389, nfa:NFA_46120, ncy:NOCYR_0715, nfa:NFA_9510, bana:BARAN1_0251, oek:FFI11_007575, nfr:ERS450000_02003, gor:KTR9_2427, rby:CEJ39_09955, nfa:NFA_9610, aef:GEV26_17135, nfa:NFA_36220, rhb:NY08_1134, nfa:NFA_36230, nad:NCTC11293_01804, dau:Daud_2046, pcl:Pcal_0237, nfa:NFA_53980, nfa:NFA_50220, djj:COP05_03410, sen:SACE_1113, nfa:NFA_13510, rhr:CKA34_28125